Styrene degradation - Helicobacter pylori Rif1
KEGG pathway her00643
Organism: Helicobacter pylori Rif1 (Prokaryotes > Bacteria > Campylobacterota > Helicobacter)
Projected from a reference pathway through KEGG orthologs, so not all of it need apply to this organism.
Class: Metabolism > Xenobiotics biodegradation and metabolism

## Reactions
* Acrylamide => Acrylic acid. Acrylic acid + Ammonia <=> Acrylamide + H2O (R05551, EC 3.5.1.4). Catalysed by amidase: amiE (C695_01480).
* 2-Phenylacetamide => Phenylacetic acid. 2-Phenylacetamide + H2O <=> Phenylacetic acid + Ammonia (R02540, EC 3.5.1.4). Catalysed by amidase: amiE.
